29388.0 (lanl/friendlyNets): Glyoxylate and dicarboxylate metabolism
Organism: Staphylococcus capitis
7 reactions and 7 genes.
The model file names no subsystems; reactions are grouped by the subsystem or pathway that their identifiers have in BiGG, VMH, KEGG or MetaCyc, so a group may be only a fragment of its pathway.

reaction | equation | compartment | EC | gene rule | PMID
rxn00006_c0: hydrogen-peroxide:hydrogen-peroxide oxidoreductase | 2 H2O + O2 -> 2 H2O2 | cytosol | 1.11.1.21, 1.11.1.6 | WP_002453162.1 | -
rxn12822_c0: L-Glutamate:ferredoxin oxidoreductase (transaminating) | 2 Oxidizedferredoxin + 2 L-Glutamate <-> 2 Reducedferredoxin + 2-Oxoglutarate + L-Glutamine + 2 H+ | cytosol | 1.4.7.1 | WP_002453963.1 | -
rxn00371_c0: Formate:NAD+ oxidoreductase | NAD + Formate -> NADH + CO2 | cytosol | 1.17.1.9, 1.2.1.2 | WP_002452636.1 | -
rxn00980_c0: 2-Phosphoglycolate phosphohydrolase | 2-Phosphoglycolate + H2O -> Phosphate + Glycolate | cytosol | 3.1.3.18 | WP_002434582.1 or WP_002452504.1 | -
rxn00324_c0: Glycolate:NADP+ oxidoreductase | Glycolate + NADP <-> NADPH + Glyoxalate + H+ | cytosol | 1.1.1.26, 1.1.1.79 | WP_002432697.1 or WP_002452815.1 or WP_002432697.1 or WP_002452815.1 | -
rxn00512_c0: Glycolate:NAD+ oxidoreductase | NAD + Glycolate <-> NADH + Glyoxalate + H+ | cytosol | 1.1.1.26, 1.1.1.29, 1.1.99.14 | WP_002432697.1 or WP_002452815.1 | -
rxn00336_c0: isocitrate glyoxylate-lyase (succinate-forming) | Succinate + Glyoxalate -> Isocitrate | cytosol | 4.1.3.1 | - | -

Genes: WP_002432697.1, WP_002452815.1, WP_002453162.1, WP_002453963.1, WP_002452636.1, WP_002434582.1, WP_002452504.1